Biosynthesis of unsaturated fatty acids in Rhodotorula toruloides NP11
Subsystem of Rhodosporidium toruloides-GEM_v1.3.0 (SysBioChalmers/MESBcourse), a genome-scale metabolic model of Rhodotorula toruloides NP11. It holds 112 reactions and 10 genes.
The model file names no subsystems; reactions are grouped by the subsystem or pathway that their identifiers have in BiGG, VMH, KEGG or MetaCyc, so a group may be only a fragment of its pathway.

- 0.83277 prot_M7WZ16 [cytoplasm] + 3-oxooctadecanoyl-CoA [peroxisome] + CoA [peroxisome] => acetyl-CoA [peroxisome] + palmitoyl-CoA [peroxisome]. acetyl-CoA C-acyltransferase (palmitoyl-CoA) (EC 2.3.1.16), encoded by RHTO_00300. Included by getModelFromHomology
- 0.29083 prot_M7WHA9 [cytoplasm] + oxygen [peroxisome] + palmitoyl-CoA [peroxisome] => hexadec-2-enoyl-CoA [peroxisome] + hydrogen peroxide [peroxisome]. acyl-CoA oxidase (hexadecanoyl-CoA) (EC 1.3.3.6), encoded by RHTO_03890. Included by getModelFromHomology
- 0.823292 prot_M7X456 [cytoplasm] + 3-oxooctadecanoyl-CoA [peroxisome] + CoA [peroxisome] => acetyl-CoA [peroxisome] + palmitoyl-CoA [peroxisome]. acetyl-CoA C-acyltransferase (palmitoyl-CoA) (EC 2.3.1.16), encoded by RHTO_02848. Included by getModelFromHomology
- 0.824099 prot_M7XHL1 [cytoplasm] + 3-oxooctadecanoyl-CoA [peroxisome] + CoA [peroxisome] => acetyl-CoA [peroxisome] + palmitoyl-CoA [peroxisome]. acetyl-CoA C-acyltransferase (palmitoyl-CoA) (EC 2.3.1.16), encoded by RHTO_07118. Included by getModelFromHomology
- 0.83277 prot_M7WZ16 [cytoplasm] + 3-oxohexacosanoyl-CoA [peroxisome] + CoA [peroxisome] => acetyl-CoA [peroxisome] + tetracosanoyl-CoA [peroxisome]. acetyl-CoA C-acyltransferase (tetracosanoyl-CoA) (EC 2.3.1.16), encoded by RHTO_00300. Included by getModelFromHomology
- 0.29083 prot_M7WHA9 [cytoplasm] + oxygen [peroxisome] + tetracosanoyl-CoA [peroxisome] => hydrogen peroxide [peroxisome] + trans-tetracos-2-enoyl-CoA [peroxisome]. acyl-CoA oxidase (tetracosanoyl-CoA) (EC 1.3.3.6), encoded by RHTO_03890. Included by getModelFromHomology
- 0.823292 prot_M7X456 [cytoplasm] + 3-oxohexacosanoyl-CoA [peroxisome] + CoA [peroxisome] => acetyl-CoA [peroxisome] + tetracosanoyl-CoA [peroxisome]. acetyl-CoA C-acyltransferase (tetracosanoyl-CoA) (EC 2.3.1.16), encoded by RHTO_02848. Included by getModelFromHomology
- 0.824099 prot_M7XHL1 [cytoplasm] + 3-oxohexacosanoyl-CoA [peroxisome] + CoA [peroxisome] => acetyl-CoA [peroxisome] + tetracosanoyl-CoA [peroxisome]. acetyl-CoA C-acyltransferase (tetracosanoyl-CoA) (EC 2.3.1.16), encoded by RHTO_07118. Included by getModelFromHomology
- 0.83277 prot_M7WZ16 [cytoplasm] + 3-oxopalmitoyl-CoA [peroxisome] + CoA [peroxisome] => acetyl-CoA [peroxisome] + myristoyl-CoA [peroxisome]. acetyl-CoA C-acyltransferase (myristoyl-CoA) (EC 2.3.1.16), encoded by RHTO_00300. Included by getModelFromHomology
- 0.29083 prot_M7WHA9 [cytoplasm] + myristoyl-CoA [peroxisome] + oxygen [peroxisome] => hydrogen peroxide [peroxisome] + trans-tetradec-2-enoyl-CoA [peroxisome]. acyl-CoA oxidase (tetradecanoyl-CoA) (EC 1.3.3.6), encoded by RHTO_03890. Included by getModelFromHomology
- 0.823292 prot_M7X456 [cytoplasm] + 3-oxopalmitoyl-CoA [peroxisome] + CoA [peroxisome] => acetyl-CoA [peroxisome] + myristoyl-CoA [peroxisome]. acetyl-CoA C-acyltransferase (myristoyl-CoA) (EC 2.3.1.16), encoded by RHTO_02848. Included by getModelFromHomology
- 0.824099 prot_M7XHL1 [cytoplasm] + 3-oxopalmitoyl-CoA [peroxisome] + CoA [peroxisome] => acetyl-CoA [peroxisome] + myristoyl-CoA [peroxisome]. acetyl-CoA C-acyltransferase (myristoyl-CoA) (EC 2.3.1.16), encoded by RHTO_07118. Included by getModelFromHomology
- 0.83277 prot_M7WZ16 [cytoplasm] + 3-oxotetradecanoyl-CoA [peroxisome] + CoA [peroxisome] => acetyl-CoA [peroxisome] + lauroyl-CoA [peroxisome]. acetyl-CoA C-acyltransferase (lauroyl-CoA) (EC 2.3.1.16), encoded by RHTO_00300. Included by getModelFromHomology
- 0.29083 prot_M7WHA9 [cytoplasm] + lauroyl-CoA [peroxisome] + oxygen [peroxisome] => hydrogen peroxide [peroxisome] + trans-dodec-2-enoyl-CoA [peroxisome]. acyl-CoA oxidase (dodecanoyl-CoA) (EC 1.3.3.6), encoded by RHTO_03890. Included by getModelFromHomology
- 0.823292 prot_M7X456 [cytoplasm] + 3-oxotetradecanoyl-CoA [peroxisome] + CoA [peroxisome] => acetyl-CoA [peroxisome] + lauroyl-CoA [peroxisome]. acetyl-CoA C-acyltransferase (lauroyl-CoA) (EC 2.3.1.16), encoded by RHTO_02848. Included by getModelFromHomology
- 0.824099 prot_M7XHL1 [cytoplasm] + 3-oxotetradecanoyl-CoA [peroxisome] + CoA [peroxisome] => acetyl-CoA [peroxisome] + lauroyl-CoA [peroxisome]. acetyl-CoA C-acyltransferase (lauroyl-CoA) (EC 2.3.1.16), encoded by RHTO_07118. Included by getModelFromHomology
- 0.83277 prot_M7WZ16 [cytoplasm] + 3-oxodecanoyl-CoA [peroxisome] + CoA [peroxisome] => acetyl-CoA [peroxisome] + octanoyl-CoA [peroxisome]. acetyl-CoA C-acyltransferase (octanoyl-CoA) (EC 2.3.1.16), encoded by RHTO_00300. Included by getModelFromHomology
- 6.53738 prot_M7WHA9 [cytoplasm] + octanoyl-CoA [peroxisome] + oxygen [peroxisome] => hydrogen peroxide [peroxisome] + trans-oct-2-enoyl-CoA [peroxisome]. acyl-CoA oxidase (octanoyl-CoA) (EC 1.3.3.6), encoded by RHTO_03890. Included by getModelFromHomology
- 0.823292 prot_M7X456 [cytoplasm] + 3-oxodecanoyl-CoA [peroxisome] + CoA [peroxisome] => acetyl-CoA [peroxisome] + octanoyl-CoA [peroxisome]. acetyl-CoA C-acyltransferase (octanoyl-CoA) (EC 2.3.1.16), encoded by RHTO_02848. Included by getModelFromHomology
- 0.824099 prot_M7XHL1 [cytoplasm] + 3-oxodecanoyl-CoA [peroxisome] + CoA [peroxisome] => acetyl-CoA [peroxisome] + octanoyl-CoA [peroxisome]. acetyl-CoA C-acyltransferase (octanoyl-CoA) (EC 2.3.1.16), encoded by RHTO_07118. Included by getModelFromHomology
- 0.83277 prot_M7WZ16 [cytoplasm] + 3-oxolauroyl-CoA [peroxisome] + CoA [peroxisome] => acetyl-CoA [peroxisome] + decanoyl-CoA [peroxisome]. acetyl-CoA C-acyltransferase (decanoyl-CoA) (EC 2.3.1.16), encoded by RHTO_00300. Included by getModelFromHomology
- 14.8266 prot_M7WHA9 [cytoplasm] + decanoyl-CoA [peroxisome] + oxygen [peroxisome] => hydrogen peroxide [peroxisome] + trans-dec-2-enoyl-CoA [peroxisome]. acyl-CoA oxidase (decanoyl-CoA) (EC 1.3.3.6), encoded by RHTO_03890. Included by getModelFromHomology
- 0.0768158 prot_M7WMY6 [cytoplasm] + decanoyl-CoA [peroxisome] + H2O [peroxisome] => CoA [peroxisome] + decanoate [peroxisome] + H+ [peroxisome]. peroxisomal acyl-CoA thioesterase (EC 3.1.2.2), encoded by RHTO_01116. Identified from homology, manual curation
- 0.823292 prot_M7X456 [cytoplasm] + 3-oxolauroyl-CoA [peroxisome] + CoA [peroxisome] => acetyl-CoA [peroxisome] + decanoyl-CoA [peroxisome]. acetyl-CoA C-acyltransferase (decanoyl-CoA) (EC 2.3.1.16), encoded by RHTO_02848. Included by getModelFromHomology
- 0.824099 prot_M7XHL1 [cytoplasm] + 3-oxolauroyl-CoA [peroxisome] + CoA [peroxisome] => acetyl-CoA [peroxisome] + decanoyl-CoA [peroxisome]. acetyl-CoA C-acyltransferase (decanoyl-CoA) (EC 2.3.1.16), encoded by RHTO_07118. Included by getModelFromHomology
- 0.29083 prot_M7WHA9 [cytoplasm] + hexacosanoyl-CoA [peroxisome] + oxygen [peroxisome] => hydrogen peroxide [peroxisome] + trans-hexacos-2-enoyl-CoA [peroxisome]. acyl-CoA oxidase (hexacosanoyl-CoA) (EC 1.3.3.6), encoded by RHTO_03890. Included by getModelFromHomology
- 2.32868 prot_M7XAE2 [cytoplasm] + lauroyl-CoA [endoplasmic reticulum membrane] + malonyl-CoA [endoplasmic reticulum membrane] + H+ [endoplasmic reticulum membrane] => CO2 [endoplasmic reticulum membrane] + CoA [endoplasmic reticulum membrane] + 3-oxotetradecanoyl-CoA [endoplasmic reticulum membrane]. elongase I (3-oxotetradecanoyl-CoA) (EC 2.3.1.199), encoded by RHTO_02657. Included by getModelFromHomology
- 6.30376 prot_M7WLV7 [cytoplasm] + H+ [endoplasmic reticulum membrane] + 3-oxotetradecanoyl-CoA [endoplasmic reticulum membrane] + NADPH [endoplasmic reticulum membrane] => NADP(+) [endoplasmic reticulum membrane] + (S)-3-hydroxytetradecanoyl-CoA [endoplasmic reticulum membrane]. B-ketoacyl-CoA reductase ((S)-3-hydroxytetradecanoyl-CoA) (EC 1.1.1.330), encoded by RHTO_05562. Included by getModelFromHomology
- 0.453702 prot_M7XIX2 [cytoplasm] + (S)-3-hydroxytetradecanoyl-CoA [endoplasmic reticulum membrane] => H2O [endoplasmic reticulum membrane] + trans-tetradec-2-enoyl-CoA [endoplasmic reticulum membrane]. B-hydroxyacyl-CoA dehydratase (trans-tetradec-2-enoyl-CoA) (EC 4.2.1.134), encoded by RHTO_03657. Included by getModelFromHomology
- 0.431493 prot_M7XIX2 [cytoplasm] + H2O [endoplasmic reticulum membrane] + trans-tetradec-2-enoyl-CoA [endoplasmic reticulum membrane] => (S)-3-hydroxytetradecanoyl-CoA [endoplasmic reticulum membrane]. B-hydroxyacyl-CoA dehydratase (trans-tetradec-2-enoyl-CoA) (reversible) (EC 4.2.1.134), encoded by RHTO_03657. Included by getModelFromHomology
- 3.74686 prot_M7WDE2 [cytoplasm] + H+ [endoplasmic reticulum membrane] + NADPH [endoplasmic reticulum membrane] + trans-tetradec-2-enoyl-CoA [endoplasmic reticulum membrane] => myristoyl-CoA [endoplasmic reticulum membrane] + NADP(+) [endoplasmic reticulum membrane]. trans-2-enoyl-CoA reductase (n-C14:0CoA) (EC 1.3.1.93), encoded by RHTO_05958. Included by getModelFromHomology
- 2.35272 prot_M7XAE2 [cytoplasm] + malonyl-CoA [endoplasmic reticulum membrane] + H+ [endoplasmic reticulum membrane] + myristoyl-CoA [endoplasmic reticulum membrane] => CO2 [endoplasmic reticulum membrane] + CoA [endoplasmic reticulum membrane] + 3-oxopalmitoyl-CoA [endoplasmic reticulum membrane]. elongase I (3-oxopalmitoyl-CoA) (EC 2.3.1.199), encoded by RHTO_02657. Included by getModelFromHomology
- 6.50545 prot_M7WLV7 [cytoplasm] + H+ [endoplasmic reticulum membrane] + 3-oxopalmitoyl-CoA [endoplasmic reticulum membrane] + NADPH [endoplasmic reticulum membrane] => NADP(+) [endoplasmic reticulum membrane] + (S)-3-hydroxypalmitoyl-CoA [endoplasmic reticulum membrane]. B-ketoacyl-CoA reductase ((S)-3-hydroxypalmitoyl-CoA) (EC 1.1.1.330), encoded by RHTO_05562. Included by getModelFromHomology
- 0.457821 prot_M7XIX2 [cytoplasm] + (S)-3-hydroxypalmitoyl-CoA [endoplasmic reticulum membrane] => H2O [endoplasmic reticulum membrane] + trans-hexadec-2-enoyl-CoA [endoplasmic reticulum membrane]. B-hydroxyacyl-CoA dehydratase (trans-hexadec-2-enoyl-CoA) (EC 4.2.1.134), encoded by RHTO_03657. Included by getModelFromHomology
- 0.436462 prot_M7XIX2 [cytoplasm] + H2O [endoplasmic reticulum membrane] + trans-hexadec-2-enoyl-CoA [endoplasmic reticulum membrane] => (S)-3-hydroxypalmitoyl-CoA [endoplasmic reticulum membrane]. B-hydroxyacyl-CoA dehydratase (trans-hexadec-2-enoyl-CoA) (reversible) (EC 4.2.1.134), encoded by RHTO_03657. Included by getModelFromHomology
- 3.9374 prot_M7WDE2 [cytoplasm] + H+ [endoplasmic reticulum membrane] + NADPH [endoplasmic reticulum membrane] + trans-hexadec-2-enoyl-CoA [endoplasmic reticulum membrane] => palmitoyl-CoA [endoplasmic reticulum membrane] + NADP(+) [endoplasmic reticulum membrane]. trans-2-enoyl-CoA reductase (n-C16:0CoA) (EC 1.3.1.93), encoded by RHTO_05958. Included by getModelFromHomology
- 2.46619 prot_M7XAE2 [cytoplasm] + malonyl-CoA [endoplasmic reticulum membrane] + H+ [endoplasmic reticulum membrane] + palmitoyl-CoA [endoplasmic reticulum membrane] => CO2 [endoplasmic reticulum membrane] + CoA [endoplasmic reticulum membrane] + 3-oxooctadecanoyl-CoA [endoplasmic reticulum membrane]. elongase II (3-oxooctadecanoyl-CoA) (EC 2.3.1.199), encoded by RHTO_02657. Included by getModelFromHomology
- 6.66659 prot_M7WLV7 [cytoplasm] + H+ [endoplasmic reticulum membrane] + 3-oxooctadecanoyl-CoA [endoplasmic reticulum membrane] + NADPH [endoplasmic reticulum membrane] => NADP(+) [endoplasmic reticulum membrane] + 3-hydroxyoctadecanoyl-CoA [endoplasmic reticulum membrane]. B-ketoacyl-CoA reductase (3-hydroxyoctadecanoyl-CoA) (EC 1.1.1.330), encoded by RHTO_05562. Included by getModelFromHomology
- 0.462833 prot_M7XIX2 [cytoplasm] + 3-hydroxyoctadecanoyl-CoA [endoplasmic reticulum membrane] => H2O [endoplasmic reticulum membrane] + trans-octadec-2-enoyl-CoA [endoplasmic reticulum membrane]. B-hydroxyacyl-CoA dehydratase (trans-octadec-2-enoyl-CoA) (EC 4.2.1.134), encoded by RHTO_03657. Included by getModelFromHomology
- 0.440934 prot_M7XIX2 [cytoplasm] + H2O [endoplasmic reticulum membrane] + trans-octadec-2-enoyl-CoA [endoplasmic reticulum membrane] => 3-hydroxyoctadecanoyl-CoA [endoplasmic reticulum membrane]. B-hydroxyacyl-CoA dehydratase (trans-octadec-2-enoyl-CoA) (reversible) (EC 4.2.1.134), encoded by RHTO_03657. Included by getModelFromHomology
- 4.11944 prot_M7WDE2 [cytoplasm] + H+ [endoplasmic reticulum membrane] + NADPH [endoplasmic reticulum membrane] + trans-octadec-2-enoyl-CoA [endoplasmic reticulum membrane] => stearoyl-CoA [endoplasmic reticulum membrane] + NADP(+) [endoplasmic reticulum membrane]. trans-2-enoyl-CoA reductase (n-C18:0CoA) (EC 1.3.1.93), encoded by RHTO_05958. Included by getModelFromHomology
- 2.6339 prot_M7XAE2 [cytoplasm] + malonyl-CoA [endoplasmic reticulum membrane] + H+ [endoplasmic reticulum membrane] + stearoyl-CoA [endoplasmic reticulum membrane] => CO2 [endoplasmic reticulum membrane] + CoA [endoplasmic reticulum membrane] + 3-oxoicosanoyl-CoA [endoplasmic reticulum membrane]. elongase II or III (3-oxoicosanoyl-CoA) (EC 2.3.1.199), encoded by RHTO_02657. Included by getModelFromHomology
- 6.75555 prot_M7WLV7 [cytoplasm] + H+ [endoplasmic reticulum membrane] + 3-oxoicosanoyl-CoA [endoplasmic reticulum membrane] + NADPH [endoplasmic reticulum membrane] => NADP(+) [endoplasmic reticulum membrane] + 3-hydroxyicosanoyl-CoA [endoplasmic reticulum membrane]. B-ketoacyl-CoA reductase (3-hydroxyicosanoyl-CoA) (EC 1.1.1.330), encoded by RHTO_05562. Included by getModelFromHomology
- 0.471767 prot_M7XIX2 [cytoplasm] + 3-hydroxyicosanoyl-CoA [endoplasmic reticulum membrane] => H2O [endoplasmic reticulum membrane] + trans-icos-2-enoyl-CoA [endoplasmic reticulum membrane]. B-hydroxyacyl-CoA dehydratase (trans-icos-2-enoyl-CoA) (EC 4.2.1.134), encoded by RHTO_03657. Included by getModelFromHomology
- 1.98977e-06 prot_M7XIX2 [cytoplasm] + H2O [endoplasmic reticulum membrane] + trans-icos-2-enoyl-CoA [endoplasmic reticulum membrane] => 3-hydroxyicosanoyl-CoA [endoplasmic reticulum membrane]. B-hydroxyacyl-CoA dehydratase (trans-icos-2-enoyl-CoA) (reversible) (EC 4.2.1.134), encoded by RHTO_03657. Included by getModelFromHomology
- 0.00114663 prot_M7WDE2 [cytoplasm] + H+ [endoplasmic reticulum membrane] + NADPH [endoplasmic reticulum membrane] + trans-icos-2-enoyl-CoA [endoplasmic reticulum membrane] => icosanoyl-CoA [endoplasmic reticulum membrane] + NADP(+) [endoplasmic reticulum membrane]. trans-2-enoyl-CoA reductase (n-C20:0CoA) (EC 1.3.1.93), encoded by RHTO_05958. Included by getModelFromHomology
- 2.8053 prot_M7XAE2 [cytoplasm] + malonyl-CoA [endoplasmic reticulum membrane] + H+ [endoplasmic reticulum membrane] + icosanoyl-CoA [endoplasmic reticulum membrane] => CO2 [endoplasmic reticulum membrane] + CoA [endoplasmic reticulum membrane] + 3-oxodocosanoyl-CoA [endoplasmic reticulum membrane]. elongase II or III (3-oxodocosanoyl-CoA) (EC 2.3.1.199), encoded by RHTO_02657. Included by getModelFromHomology
- 6.83821 prot_M7WLV7 [cytoplasm] + H+ [endoplasmic reticulum membrane] + 3-oxodocosanoyl-CoA [endoplasmic reticulum membrane] + NADPH [endoplasmic reticulum membrane] => NADP(+) [endoplasmic reticulum membrane] + 3-hydroxydocosanoyl-CoA [endoplasmic reticulum membrane]. B-ketoacyl-CoA reductase (3-hydroxydocosanoyl-CoA) (EC 1.1.1.330), encoded by RHTO_05562. Included by getModelFromHomology
- 0.480136 prot_M7XIX2 [cytoplasm] + 3-hydroxydocosanoyl-CoA [endoplasmic reticulum membrane] => H2O [endoplasmic reticulum membrane] + trans-docos-2-enoyl-CoA [endoplasmic reticulum membrane]. B-hydroxyacyl-CoA dehydratase (trans-docos-2-enoyl-CoA) (EC 4.2.1.134), encoded by RHTO_03657. Included by getModelFromHomology
- 0.549699 prot_M7XIX2 [cytoplasm] + H2O [endoplasmic reticulum membrane] + trans-docos-2-enoyl-CoA [endoplasmic reticulum membrane] => 3-hydroxydocosanoyl-CoA [endoplasmic reticulum membrane]. B-hydroxyacyl-CoA dehydratase (trans-docos-2-enoyl-CoA) (reversible) (EC 4.2.1.134), encoded by RHTO_03657. Included by getModelFromHomology
- 5.33936 prot_M7WDE2 [cytoplasm] + H+ [endoplasmic reticulum membrane] + NADPH [endoplasmic reticulum membrane] + trans-docos-2-enoyl-CoA [endoplasmic reticulum membrane] => docosanoyl-CoA [endoplasmic reticulum membrane] + NADP(+) [endoplasmic reticulum membrane]. trans-2-enoyl-CoA reductase (n-C22:0CoA) (EC 1.3.1.93), encoded by RHTO_05958. Included by getModelFromHomology
- 2.9806 prot_M7XAE2 [cytoplasm] + malonyl-CoA [endoplasmic reticulum membrane] + H+ [endoplasmic reticulum membrane] + docosanoyl-CoA [endoplasmic reticulum membrane] => CO2 [endoplasmic reticulum membrane] + CoA [endoplasmic reticulum membrane] + 3-oxotetracosanoyl-CoA [endoplasmic reticulum membrane]. elongase II or III (3-oxotetracosanoyl-CoA) (EC 2.3.1.199), encoded by RHTO_02657. Included by getModelFromHomology
- 6.91589 prot_M7WLV7 [cytoplasm] + H+ [endoplasmic reticulum membrane] + 3-oxotetracosanoyl-CoA [endoplasmic reticulum membrane] + NADPH [endoplasmic reticulum membrane] => NADP(+) [endoplasmic reticulum membrane] + 3-hydroxytetracosanoyl-CoA [endoplasmic reticulum membrane]. B-ketoacyl-CoA reductase (3-hydroxytetracosanoyl-CoA) (EC 1.1.1.330), encoded by RHTO_05562. Included by getModelFromHomology
- 0.487997 prot_M7XIX2 [cytoplasm] + 3-hydroxytetracosanoyl-CoA [endoplasmic reticulum membrane] => H2O [endoplasmic reticulum membrane] + trans-tetracos-2-enoyl-CoA [endoplasmic reticulum membrane]. B-hydroxyacyl-CoA dehydratase (trans-tetracos-2-enoyl-CoA) (EC 4.2.1.134), encoded by RHTO_03657. Included by getModelFromHomology
- 1.98977e-06 prot_M7XIX2 [cytoplasm] + H2O [endoplasmic reticulum membrane] + trans-tetracos-2-enoyl-CoA [endoplasmic reticulum membrane] => 3-hydroxytetracosanoyl-CoA [endoplasmic reticulum membrane]. B-hydroxyacyl-CoA dehydratase (trans-tetracos-2-enoyl-CoA) (reversible) (EC 4.2.1.134), encoded by RHTO_03657. Included by getModelFromHomology
- 0.00114663 prot_M7WDE2 [cytoplasm] + H+ [endoplasmic reticulum membrane] + NADPH [endoplasmic reticulum membrane] + trans-tetracos-2-enoyl-CoA [endoplasmic reticulum membrane] => tetracosanoyl-CoA [endoplasmic reticulum membrane] + NADP(+) [endoplasmic reticulum membrane]. trans-2-enoyl-CoA reductase (n-C24:0CoA) (EC 1.3.1.93), encoded by RHTO_05958. Included by getModelFromHomology
- 3.1519 prot_M7XAE2 [cytoplasm] + malonyl-CoA [endoplasmic reticulum membrane] + H+ [endoplasmic reticulum membrane] + tetracosanoyl-CoA [endoplasmic reticulum membrane] => CO2 [endoplasmic reticulum membrane] + CoA [endoplasmic reticulum membrane] + 3-oxohexacosanoyl-CoA [endoplasmic reticulum membrane]. elongase III (3-oxohexacosanoyl-CoA) (EC 2.3.1.199), encoded by RHTO_02657. Included by getModelFromHomology
- 6.98819 prot_M7WLV7 [cytoplasm] + H+ [endoplasmic reticulum membrane] + 3-oxohexacosanoyl-CoA [endoplasmic reticulum membrane] + NADPH [endoplasmic reticulum membrane] => NADP(+) [endoplasmic reticulum membrane] + (S)-3-hydroxyhexacosanoyl-CoA [endoplasmic reticulum membrane]. B-ketoacyl-CoA reductase ((S)-3-hydroxyhexacosanoyl-CoA) (EC 1.1.1.330), encoded by RHTO_05562. Included by getModelFromHomology
- 0.495386 prot_M7XIX2 [cytoplasm] + (S)-3-hydroxyhexacosanoyl-CoA [endoplasmic reticulum membrane] => H2O [endoplasmic reticulum membrane] + trans-hexacos-2-enoyl-CoA [endoplasmic reticulum membrane]. B-hydroxyacyl-CoA dehydratase (trans-hexacos-2-enoyl-CoA) (EC 4.2.1.134), encoded by RHTO_03657. Included by getModelFromHomology
- 0.463861 prot_M7XIX2 [cytoplasm] + H2O [endoplasmic reticulum membrane] + trans-hexacos-2-enoyl-CoA [endoplasmic reticulum membrane] => (S)-3-hydroxyhexacosanoyl-CoA [endoplasmic reticulum membrane]. B-hydroxyacyl-CoA dehydratase (trans-hexacos-2-enoyl-CoA) (reversible) (EC 4.2.1.134), encoded by RHTO_03657. Included by getModelFromHomology
- 4.18677 prot_M7WDE2 [cytoplasm] + H+ [endoplasmic reticulum membrane] + NADPH [endoplasmic reticulum membrane] + trans-hexacos-2-enoyl-CoA [endoplasmic reticulum membrane] => NADP(+) [endoplasmic reticulum membrane] + hexacosanoyl-CoA [endoplasmic reticulum membrane]. trans-2-enoyl-CoA reductase (n-C26:0CoA) (EC 1.3.1.93), encoded by RHTO_05958. Included by getModelFromHomology
- 48.2921 prot_M7XI95 [cytoplasm] + H+ [endoplasmic reticulum membrane] + stearoyl-CoA [endoplasmic reticulum membrane] + oxygen [endoplasmic reticulum membrane] + NADH [endoplasmic reticulum membrane] => 2 H2O [endoplasmic reticulum membrane] + NAD [endoplasmic reticulum membrane] + oleoyl-CoA [endoplasmic reticulum membrane]. stearoyl-CoA desaturase (n-C18:0CoA -> n-C18:1CoA), ER membrane (EC 1.14.19.1), encoded by RHTO_03911. Included by getModelFromHomology
- 33.8044 prot_M7XI95 [cytoplasm] + H+ [endoplasmic reticulum membrane] + palmitoyl-CoA [endoplasmic reticulum membrane] + oxygen [endoplasmic reticulum membrane] + NADH [endoplasmic reticulum membrane] => 2 H2O [endoplasmic reticulum membrane] + palmitoleoyl-CoA(4-) [endoplasmic reticulum membrane] + NAD [endoplasmic reticulum membrane]. palmitoyl-CoA desaturase (n-C16:0CoA -> n-C16:1CoA), ER membrane (EC 1.14.19.1), encoded by RHTO_03911. Included by getModelFromHomology
- 0.29083 prot_M7WHA9 [cytoplasm] + oxygen [peroxisome] + palmitoleoyl-CoA(4-) [peroxisome] => hydrogen peroxide [peroxisome] + trans-2,cis-9-hexadecadienoyl-CoA [peroxisome]. acyl-CoA oxidase (palmitoleoyl-CoA) (EC 1.3.3.6), encoded by RHTO_03890. Included by getModelFromHomology
- 0.29083 prot_M7WHA9 [cytoplasm] + oleoyl-CoA [peroxisome] + oxygen [peroxisome] => hydrogen peroxide [peroxisome] + trans-2,cis-9-octadecadienoyl-CoA [peroxisome]. acyl-CoA oxidase (oleoyl-CoA) (EC 1.3.3.6), encoded by RHTO_03890. Included by getModelFromHomology
- 0.83277 prot_M7WZ16 [cytoplasm] + CoA [peroxisome] + acetoacetyl-CoA [peroxisome] => 2 acetyl-CoA [peroxisome]. acetyl-CoA C-acyltransferase (acetyl-CoA) (EC 2.3.1.16), encoded by RHTO_00300. Included by getModelFromHomology
- 0.823292 prot_M7X456 [cytoplasm] + CoA [peroxisome] + acetoacetyl-CoA [peroxisome] => 2 acetyl-CoA [peroxisome]. acetyl-CoA C-acyltransferase (acetyl-CoA) (EC 2.3.1.16), encoded by RHTO_02848. Included by getModelFromHomology
- 0.824099 prot_M7XHL1 [cytoplasm] + CoA [peroxisome] + acetoacetyl-CoA [peroxisome] => 2 acetyl-CoA [peroxisome]. acetyl-CoA C-acyltransferase (acetyl-CoA) (EC 2.3.1.16), encoded by RHTO_07118. Included by getModelFromHomology
- 0.83277 prot_M7WZ16 [cytoplasm] + CoA [peroxisome] + 3-oxohexanoyl-CoA [peroxisome] => acetyl-CoA [peroxisome] + butanoyl-CoA [peroxisome]. acetyl-CoA C-acyltransferase (butanoyl-CoA) (EC 2.3.1.16), encoded by RHTO_00300. Included by getModelFromHomology
- 0.0570871 prot_M7WMY6 [cytoplasm] + H2O [peroxisome] + butanoyl-CoA [peroxisome] => CoA [peroxisome] + H+ [peroxisome] + butyrate [peroxisome]. peroxisomal acyl-CoA thioesterase (4:0) (EC 3.1.2.2), encoded by RHTO_01116. Identified from homology, manual curation
- 0.29083 prot_M7WHA9 [cytoplasm] + oxygen [peroxisome] + butanoyl-CoA [peroxisome] => hydrogen peroxide [peroxisome] + but-2-enoyl-CoA [peroxisome]. acyl-CoA oxidase (butanoyl-CoA) (EC 1.3.3.6), encoded by RHTO_03890. Included by getModelFromHomology
- 0.823292 prot_M7X456 [cytoplasm] + CoA [peroxisome] + 3-oxohexanoyl-CoA [peroxisome] => acetyl-CoA [peroxisome] + butanoyl-CoA [peroxisome]. acetyl-CoA C-acyltransferase (butanoyl-CoA) (EC 2.3.1.16), encoded by RHTO_02848. Included by getModelFromHomology
- 0.824099 prot_M7XHL1 [cytoplasm] + CoA [peroxisome] + 3-oxohexanoyl-CoA [peroxisome] => acetyl-CoA [peroxisome] + butanoyl-CoA [peroxisome]. acetyl-CoA C-acyltransferase (butanoyl-CoA) (EC 2.3.1.16), encoded by RHTO_07118. Included by getModelFromHomology
- 0.83277 prot_M7WZ16 [cytoplasm] + CoA [peroxisome] + 3-oxooctanoyl-CoA [peroxisome] => acetyl-CoA [peroxisome] + hexanoyl-CoA [peroxisome]. acetyl-CoA C-acyltransferase (hexanoyl-CoA) (EC 2.3.1.16), encoded by RHTO_00300. Included by getModelFromHomology
- 870.579 prot_M7WMY6 [cytoplasm] + H2O [peroxisome] + hexanoyl-CoA [peroxisome] => CoA [peroxisome] + H+ [peroxisome] + hexanoate [peroxisome]. peroxisomal acyl-CoA thioesterase (6:0) (EC 3.1.2.2), encoded by RHTO_01116. Identified from homology, manual curation
- 2.64083 prot_M7WHA9 [cytoplasm] + oxygen [peroxisome] + hexanoyl-CoA [peroxisome] => hydrogen peroxide [peroxisome] + trans-hex-2-enoyl-CoA [peroxisome]. acyl-CoA oxidase (hexanoyl-CoA) (EC 1.3.3.6), encoded by RHTO_03890. Included by getModelFromHomology
- 0.823292 prot_M7X456 [cytoplasm] + CoA [peroxisome] + 3-oxooctanoyl-CoA [peroxisome] => acetyl-CoA [peroxisome] + hexanoyl-CoA [peroxisome]. acetyl-CoA C-acyltransferase (hexanoyl-CoA) (EC 2.3.1.16), encoded by RHTO_02848. Included by getModelFromHomology
- 0.824099 prot_M7XHL1 [cytoplasm] + CoA [peroxisome] + 3-oxooctanoyl-CoA [peroxisome] => acetyl-CoA [peroxisome] + hexanoyl-CoA [peroxisome]. acetyl-CoA C-acyltransferase (hexanoyl-CoA) (EC 2.3.1.16), encoded by RHTO_07118. Included by getModelFromHomology
- 0.83277 prot_M7WZ16 [cytoplasm] + CoA [peroxisome] + 3-oxoicosanoyl-CoA [peroxisome] => acetyl-CoA [peroxisome] + stearoyl-CoA [peroxisome]. acetyl-CoA C-acyltransferase (stearoyl-CoA) (EC 2.3.1.16), encoded by RHTO_00300. Included by getModelFromHomology
- 0.29083 prot_M7WHA9 [cytoplasm] + oxygen [peroxisome] + stearoyl-CoA [peroxisome] => hydrogen peroxide [peroxisome] + trans-octadec-2-enoyl-CoA [peroxisome]. acyl-CoA oxidase (octadecanoyl-CoA) (EC 1.3.3.6), encoded by RHTO_03890. Included by getModelFromHomology
- 0.823292 prot_M7X456 [cytoplasm] + CoA [peroxisome] + 3-oxoicosanoyl-CoA [peroxisome] => acetyl-CoA [peroxisome] + stearoyl-CoA [peroxisome]. acetyl-CoA C-acyltransferase (stearoyl-CoA) (EC 2.3.1.16), encoded by RHTO_02848. Included by getModelFromHomology
- 0.824099 prot_M7XHL1 [cytoplasm] + CoA [peroxisome] + 3-oxoicosanoyl-CoA [peroxisome] => acetyl-CoA [peroxisome] + stearoyl-CoA [peroxisome]. acetyl-CoA C-acyltransferase (stearoyl-CoA) (EC 2.3.1.16), encoded by RHTO_07118. Included by getModelFromHomology
- 0.83277 prot_M7WZ16 [cytoplasm] + CoA [peroxisome] + 3-oxodocosanoyl-CoA [peroxisome] => acetyl-CoA [peroxisome] + icosanoyl-CoA [peroxisome]. acetyl-CoA C-acyltransferase (icosanoyl-CoA) (EC 2.3.1.16), encoded by RHTO_00300. Included by getModelFromHomology
- 0.29083 prot_M7WHA9 [cytoplasm] + oxygen [peroxisome] + icosanoyl-CoA [peroxisome] => hydrogen peroxide [peroxisome] + trans-icos-2-enoyl-CoA [peroxisome]. acyl-CoA oxidase (icosanoyl-CoA) (EC 1.3.3.6), encoded by RHTO_03890. Included by getModelFromHomology
- 0.823292 prot_M7X456 [cytoplasm] + CoA [peroxisome] + 3-oxodocosanoyl-CoA [peroxisome] => acetyl-CoA [peroxisome] + icosanoyl-CoA [peroxisome]. acetyl-CoA C-acyltransferase (icosanoyl-CoA) (EC 2.3.1.16), encoded by RHTO_02848. Included by getModelFromHomology
- 0.824099 prot_M7XHL1 [cytoplasm] + CoA [peroxisome] + 3-oxodocosanoyl-CoA [peroxisome] => acetyl-CoA [peroxisome] + icosanoyl-CoA [peroxisome]. acetyl-CoA C-acyltransferase (icosanoyl-CoA) (EC 2.3.1.16), encoded by RHTO_07118. Included by getModelFromHomology
- 0.83277 prot_M7WZ16 [cytoplasm] + CoA [peroxisome] + 3-oxotetracosanoyl-CoA [peroxisome] => acetyl-CoA [peroxisome] + docosanoyl-CoA [peroxisome]. acetyl-CoA C-acyltransferase (docosanoyl-CoA) (EC 2.3.1.16), encoded by RHTO_00300. Included by getModelFromHomology
- 0.29083 prot_M7WHA9 [cytoplasm] + oxygen [peroxisome] + docosanoyl-CoA [peroxisome] => hydrogen peroxide [peroxisome] + trans-docos-2-enoyl-CoA [peroxisome]. acyl-CoA oxidase (docosanoyl-CoA) (EC 1.3.3.6), encoded by RHTO_03890. Included by getModelFromHomology
- 0.823292 prot_M7X456 [cytoplasm] + CoA [peroxisome] + 3-oxotetracosanoyl-CoA [peroxisome] => acetyl-CoA [peroxisome] + docosanoyl-CoA [peroxisome]. acetyl-CoA C-acyltransferase (docosanoyl-CoA) (EC 2.3.1.16), encoded by RHTO_02848. Included by getModelFromHomology
- 0.824099 prot_M7XHL1 [cytoplasm] + CoA [peroxisome] + 3-oxotetracosanoyl-CoA [peroxisome] => acetyl-CoA [peroxisome] + docosanoyl-CoA [peroxisome]. acetyl-CoA C-acyltransferase (docosanoyl-CoA) (EC 2.3.1.16), encoded by RHTO_07118. Included by getModelFromHomology
- 0.83277 prot_M7WZ16 [cytoplasm] + CoA [peroxisome] + 3-oxo-cis-hexadec-9-enoyl-CoA [peroxisome] => acetyl-CoA [peroxisome] + cis-tetradec-7-enoyl-CoA [peroxisome]. acetyl-CoA C-acyltransferase (cis-tetradec-7-enoyl-CoA) (EC 2.3.1.16), encoded by RHTO_00300. Included by getModelFromHomology
- 0.29083 prot_M7WHA9 [cytoplasm] + oxygen [peroxisome] + cis-tetradec-7-enoyl-CoA [peroxisome] => hydrogen peroxide [peroxisome] + trans-2,cis-7-tetradecadienoyl-CoA [peroxisome]. acyl-CoA oxidase (cis-tetradec-7-enoyl-CoA) (EC 1.3.3.6), encoded by RHTO_03890. Included by getModelFromHomology
- 0.823292 prot_M7X456 [cytoplasm] + CoA [peroxisome] + 3-oxo-cis-hexadec-9-enoyl-CoA [peroxisome] => acetyl-CoA [peroxisome] + cis-tetradec-7-enoyl-CoA [peroxisome]. acetyl-CoA C-acyltransferase (cis-tetradec-7-enoyl-CoA) (EC 2.3.1.16), encoded by RHTO_02848. Included by getModelFromHomology
- 0.824099 prot_M7XHL1 [cytoplasm] + CoA [peroxisome] + 3-oxo-cis-hexadec-9-enoyl-CoA [peroxisome] => acetyl-CoA [peroxisome] + cis-tetradec-7-enoyl-CoA [peroxisome]. acetyl-CoA C-acyltransferase (cis-tetradec-7-enoyl-CoA) (EC 2.3.1.16), encoded by RHTO_07118. Included by getModelFromHomology
- 0.83277 prot_M7WZ16 [cytoplasm] + CoA [peroxisome] + 3-oxo-cis-tetradec-7-enoyl-CoA [peroxisome] => acetyl-CoA [peroxisome] + cis-dodec-5-enoyl-CoA [peroxisome]. acetyl-CoA C-acyltransferase (cis-dodec-5-enoyl-CoA) (EC 2.3.1.16), encoded by RHTO_00300. Included by getModelFromHomology
- 0.29083 prot_M7WHA9 [cytoplasm] + oxygen [peroxisome] + cis-dodec-5-enoyl-CoA [peroxisome] => hydrogen peroxide [peroxisome] + trans-2,cis-5-dodecadienoyl-CoA [peroxisome]. acyl-CoA oxidase (cis-dodec-5-enoyl-CoA) (EC 1.3.3.6), encoded by RHTO_03890. Included by getModelFromHomology
- 0.823292 prot_M7X456 [cytoplasm] + CoA [peroxisome] + 3-oxo-cis-tetradec-7-enoyl-CoA [peroxisome] => acetyl-CoA [peroxisome] + cis-dodec-5-enoyl-CoA [peroxisome]. acetyl-CoA C-acyltransferase (cis-dodec-5-enoyl-CoA) (EC 2.3.1.16), encoded by RHTO_02848. Included by getModelFromHomology
- 0.824099 prot_M7XHL1 [cytoplasm] + CoA [peroxisome] + 3-oxo-cis-tetradec-7-enoyl-CoA [peroxisome] => acetyl-CoA [peroxisome] + cis-dodec-5-enoyl-CoA [peroxisome]. acetyl-CoA C-acyltransferase (cis-dodec-5-enoyl-CoA) (EC 2.3.1.16), encoded by RHTO_07118. Included by getModelFromHomology
- 0.83277 prot_M7WZ16 [cytoplasm] + CoA [peroxisome] + 3-oxo-cis-dodec-5-enoyl-CoA [peroxisome] => acetyl-CoA [peroxisome] + cis-dec-3-enoyl-CoA [peroxisome]. acetyl-CoA C-acyltransferase (cis-dec-3-enoyl-CoA) (EC 2.3.1.16), encoded by RHTO_00300. Included by getModelFromHomology
- 0.823292 prot_M7X456 [cytoplasm] + CoA [peroxisome] + 3-oxo-cis-dodec-5-enoyl-CoA [peroxisome] => acetyl-CoA [peroxisome] + cis-dec-3-enoyl-CoA [peroxisome]. acetyl-CoA C-acyltransferase (cis-dec-3-enoyl-CoA) (EC 2.3.1.16), encoded by RHTO_02848. Included by getModelFromHomology
- 0.824099 prot_M7XHL1 [cytoplasm] + CoA [peroxisome] + 3-oxo-cis-dodec-5-enoyl-CoA [peroxisome] => acetyl-CoA [peroxisome] + cis-dec-3-enoyl-CoA [peroxisome]. acetyl-CoA C-acyltransferase (cis-dec-3-enoyl-CoA) (EC 2.3.1.16), encoded by RHTO_07118. Included by getModelFromHomology
- 0.83277 prot_M7WZ16 [cytoplasm] + CoA [peroxisome] + 3-oxo-cis-octadec-9-enoyl-CoA [peroxisome] => acetyl-CoA [peroxisome] + cis-hexadec-7-enoyl-CoA [peroxisome]. acetyl-CoA C-acyltransferase (cis-hexadec-7-enoyl-CoA) (EC 2.3.1.16), encoded by RHTO_00300. Included by getModelFromHomology
- 0.29083 prot_M7WHA9 [cytoplasm] + oxygen [peroxisome] + cis-hexadec-7-enoyl-CoA [peroxisome] => hydrogen peroxide [peroxisome] + trans-2,cis-7-hexadecadienoyl-CoA [peroxisome]. acyl-CoA oxidase (cis-hexadec-7-enoyl-CoA) (EC 1.3.3.6), encoded by RHTO_03890. Included by getModelFromHomology
- 0.823292 prot_M7X456 [cytoplasm] + CoA [peroxisome] + 3-oxo-cis-octadec-9-enoyl-CoA [peroxisome] => acetyl-CoA [peroxisome] + cis-hexadec-7-enoyl-CoA [peroxisome]. acetyl-CoA C-acyltransferase (cis-hexadec-7-enoyl-CoA) (EC 2.3.1.16), encoded by RHTO_02848. Included by getModelFromHomology
- 0.824099 prot_M7XHL1 [cytoplasm] + CoA [peroxisome] + 3-oxo-cis-octadec-9-enoyl-CoA [peroxisome] => acetyl-CoA [peroxisome] + cis-hexadec-7-enoyl-CoA [peroxisome]. acetyl-CoA C-acyltransferase (cis-hexadec-7-enoyl-CoA) (EC 2.3.1.16), encoded by RHTO_07118. Included by getModelFromHomology
- 0.83277 prot_M7WZ16 [cytoplasm] + CoA [peroxisome] + 3-oxo-cis-hexadec-7-enoyl-CoA [peroxisome] => acetyl-CoA [peroxisome] + cis-tetradec-5-enoyl-CoA [peroxisome]. acetyl-CoA C-acyltransferase (cis-tetradec-5-enoyl-CoA) (EC 2.3.1.16), encoded by RHTO_00300. Included by getModelFromHomology
- 0.29083 prot_M7WHA9 [cytoplasm] + oxygen [peroxisome] + cis-tetradec-5-enoyl-CoA [peroxisome] => hydrogen peroxide [peroxisome] + trans-2,cis-5-tetradecadienoyl-CoA [peroxisome]. acyl-CoA oxidase (cis-tetradec-5-enoyl-CoA) (EC 1.3.3.6), encoded by RHTO_03890. Included by getModelFromHomology
- 0.823292 prot_M7X456 [cytoplasm] + CoA [peroxisome] + 3-oxo-cis-hexadec-7-enoyl-CoA [peroxisome] => acetyl-CoA [peroxisome] + cis-tetradec-5-enoyl-CoA [peroxisome]. acetyl-CoA C-acyltransferase (cis-tetradec-5-enoyl-CoA) (EC 2.3.1.16), encoded by RHTO_02848. Included by getModelFromHomology
- 0.824099 prot_M7XHL1 [cytoplasm] + CoA [peroxisome] + 3-oxo-cis-hexadec-7-enoyl-CoA [peroxisome] => acetyl-CoA [peroxisome] + cis-tetradec-5-enoyl-CoA [peroxisome]. acetyl-CoA C-acyltransferase (cis-tetradec-5-enoyl-CoA) (EC 2.3.1.16), encoded by RHTO_07118. Included by getModelFromHomology
- 0.83277 prot_M7WZ16 [cytoplasm] + CoA [peroxisome] + 3-oxo-cis-tetradec-5-enoyl-CoA [peroxisome] => acetyl-CoA [peroxisome] + cis-dodec-3-enoyl-CoA [peroxisome]. acetyl-CoA C-acyltransferase (cis-dodec-3-enoyl-CoA) (EC 2.3.1.16), encoded by RHTO_00300. Included by getModelFromHomology
- 0.823292 prot_M7X456 [cytoplasm] + CoA [peroxisome] + 3-oxo-cis-tetradec-5-enoyl-CoA [peroxisome] => acetyl-CoA [peroxisome] + cis-dodec-3-enoyl-CoA [peroxisome]. acetyl-CoA C-acyltransferase (cis-dodec-3-enoyl-CoA) (EC 2.3.1.16), encoded by RHTO_02848. Included by getModelFromHomology
- 0.824099 prot_M7XHL1 [cytoplasm] + CoA [peroxisome] + 3-oxo-cis-tetradec-5-enoyl-CoA [peroxisome] => acetyl-CoA [peroxisome] + cis-dodec-3-enoyl-CoA [peroxisome]. acetyl-CoA C-acyltransferase (cis-dodec-3-enoyl-CoA) (EC 2.3.1.16), encoded by RHTO_07118. Included by getModelFromHomology

Genes: RHTO_00300, RHTO_02848, RHTO_07118, RHTO_03890, RHTO_01116, RHTO_02657, RHTO_05562, RHTO_03657, RHTO_05958, RHTO_03911